Pathway: Riboflavin metabolism - Microbulbifer sp. CNSA002
KEGG pathway mcns00740
Organism: Microbulbifer sp. CNSA002 (Prokaryotes > Bacteria > other Gammaproteobacteria > Microbulbifer)
The steps and any description are KEGG's general ones. This genome's genes are matched to them by orthology.
Only part of this genome's gene assignments is listed here.
Class: Metabolism > Metabolism of cofactors and vitamins

Riboflavin biosynthesis, plants and bacteria, GTP => riboflavin/FMN/FAD (module M00125, partly present)
(1) GTP => 2,5-Diamino-6-(5-phospho-D-ribosylamino)pyrimidin-4(3H)-one. GTP + 4 H2O <=> Formate + 2,5-Diamino-6-(5-phospho-D-ribosylamino)pyrimidin-4(3H)-one + 2 Orthophosphate (R00425, EC 3.5.4.25). Catalysed by GTP cyclohydrolase II: ribA (ACG1BZ_20180); 3,4-dihydroxy 2-butanone 4-phosphate synthase / GTP cyclohydrolase II: ribBA (ACG1BZ_20210).
(2) 2,5-Diamino-6-(5-phospho-D-ribosylamino)pyrimidin-4(3H)-one => 5-Amino-6-(5'-phosphoribosylamino)uracil. 2,5-Diamino-6-(5-phospho-D-ribosylamino)pyrimidin-4(3H)-one + H2O <=> 5-Amino-6-(5'-phosphoribosylamino)uracil + Ammonia (R03459, EC 3.5.4.26). Catalysed by diaminohydroxyphosphoribosylaminopyrimidine deaminase / 5-amino-6-(5-phosphoribosylamino)uracil reductase: ribD (ACG1BZ_20220).
(3) 5-Amino-6-(5'-phosphoribosylamino)uracil => 5-Amino-6-(5'-phospho-D-ribitylamino)uracil. 5-Amino-6-(5'-phospho-D-ribitylamino)uracil + NADP+ <=> 5-Amino-6-(5'-phosphoribosylamino)uracil + NADPH + H+ (R03458, EC 1.1.1.193). Catalysed by diaminohydroxyphosphoribosylaminopyrimidine deaminase / 5-amino-6-(5-phosphoribosylamino)uracil reductase: ribD.
(4) 5-Amino-6-(5'-phospho-D-ribitylamino)uracil => 5-Amino-6-(1-D-ribitylamino)uracil. Reaction R07280.
(5) New starting compound: D-Ribulose 5-phosphate => L-3,4-Dihydroxybutan-2-one 4-phosphate. D-Ribulose 5-phosphate <=> L-3,4-Dihydroxybutan-2-one 4-phosphate + Formate (R07281, EC 4.1.99.12). Catalysed by 3,4-dihydroxy 2-butanone 4-phosphate synthase / GTP cyclohydrolase II: ribBA.
(6) 5-Amino-6-(1-D-ribitylamino)uracil + L-3,4-Dihydroxybutan-2-one 4-phosphate => 6,7-Dimethyl-8-(D-ribityl)lumazine. 5-Amino-6-(1-D-ribitylamino)uracil + L-3,4-Dihydroxybutan-2-one 4-phosphate <=> 6,7-Dimethyl-8-(D-ribityl)lumazine + 2 H2O + Orthophosphate (R04457, EC 2.5.1.78). Catalysed by 6,7-dimethyl-8-ribityllumazine synthase: ribE (ACG1BZ_20205).
(7) 6,7-Dimethyl-8-(D-ribityl)lumazine => Riboflavin. 2 6,7-Dimethyl-8-(D-ribityl)lumazine <=> Riboflavin + 5-Amino-6-(1-D-ribitylamino)uracil (R00066, EC 2.5.1.9). Catalysed by riboflavin synthase: ACG1BZ_20215.
(8) Riboflavin => FMN. ATP + Riboflavin <=> ADP + FMN (R00549, EC 2.7.1.26). Catalysed by riboflavin kinase / FMN adenylyltransferase: ribF (ACG1BZ_02915).
(9) FMN => FAD. ATP + FMN <=> Diphosphate + FAD (R00161, EC 2.7.7.2). Catalysed by riboflavin kinase / FMN adenylyltransferase: ribF.

Further reactions
- FMN => Reduced FMN. Reduced FMN + NAD+ <=> FMN + NADH + H+ (R05705, EC 1.5.1.36). Catalysed by 4-hydroxyphenylacetate 3-hydroxylase, reductase component: ACG1BZ_18665.
- Dimethylallyl phosphate + Reduced FMN => Prenylated FMNH2. Dimethylallyl phosphate + Reduced FMN <=> Prenylated FMNH2 + Orthophosphate (R11225, EC 2.5.1.129). Catalysed by flavin prenyltransferase: ACG1BZ_18800.
- Riboflavin => Reduced riboflavin. Reduced riboflavin + NAD+ <=> Riboflavin + NADH + H+ (R09750, EC 1.5.1.36). Catalysed by 4-hydroxyphenylacetate 3-hydroxylase, reductase component: ACG1BZ_18665.
- FAD => FADH2. FADH2 + NAD+ <=> FAD + NADH + H+ (R09748, EC 1.5.1.36). Catalysed by 4-hydroxyphenylacetate 3-hydroxylase, reductase component: ACG1BZ_18665.
- Dimethylallyl diphosphate => Dimethylallyl phosphate. Dimethylallyl diphosphate + H2O <=> Dimethylallyl phosphate + Orthophosphate (R12896, EC 3.6.1.-). Catalysed by ADP-ribose diphosphatase: ACG1BZ_21110.
